De Novo Triacylglycerol Biosynthesis TG(15:0/18:3(6Z,9Z,12Z)/20:2(11Z,14Z)) (SMP0032637, PW033537)

Organism: Homo sapiens
Category: Metabolic

Description
A triglyceride (TG, triacylglycerol, TAG, or triacylglyceride) is an ester derived from glycerol and three fatty acids. Triglycerides are the main constituents of body fat in humans and other animals, as well as vegetable fat. They are also present in the blood to enable the bidirectional transference of adipose fat and blood glucose from the liver, and are a major component of human skin oils. (Wikipedia) De novo biosynthesis of triglycerides is also known as the phosphatidic acid pathway, and it is mainly associated with the liver and adipose tissue. All membrane-localized enzymes are coloured dark green in the image. First, dihydroxyacetone phosphate (or glycerone phosphate) from glycolysis is used by the cytosolic enzyme glycerol-3-phosphate dehydrogenase [NAD(+)] to synthesize sn-glycerol 3-phosphate. Second, the mitochondrial outer membrane enzyme glycerol-3-phosphate acyltransferase esterifies an acyl-group to the sn-1 position of sn-glycerol 3-phosphate to form 1-acyl-sn-glycerol 3-phosphate (lysophosphatidic acid or LPA). The next three steps are localized to the endoplasmic reticulum membrane. The enzyme 1-acyl-sn-glycerol-3-phosphate acyltransferase converts LPA into phosphatidic acid (1,2-diacyl-sn-glycerol 3-phosphate) by esterifying an acyl-group to the sn-2 position of the glycerol backbone. Next, magnesium-dependent phosphatidate phosphatase catalyzes the conversion of phosphatidic acid into diacylglycerol. Last, the enzyme diacylglycerol O-acyltransferase synthesizes triacylglycerol from diacylglycerol and a fatty acyl-CoA.

Reactions
1. NADH + Dihydroxyacetone phosphate + Hydrogen Ion => NAD + Glycerol 3-phosphate; enzyme: Glycerol-3-phosphate dehydrogenase [NAD(+)], cytoplasmic (GPD1)
2. Pentadecanoyl-CoA + Glycerol 3-phosphate => Coenzyme A + LPA(15:0/0:0); enzyme: Glycerol-3-phosphate acyltransferase 1, mitochondrial (GPAM)
3. LPA(15:0/0:0) + gamma-Linolenoyl-CoA => Coenzyme A + PA(15:0/18:3(6Z,9Z,12Z)); enzyme: 1-acyl-sn-glycerol-3-phosphate acyltransferase alpha (AGPAT1)
4. PA(15:0/18:3(6Z,9Z,12Z)) + Water => DG(15:0/18:3(6Z,9Z,12Z)/0:0) + Phosphate; enzyme: Phosphatidate phosphatase LPIN1 (LPIN1)
5. DG(15:0/18:3(6Z,9Z,12Z)/0:0) + Eicosadienoyl-CoA => Coenzyme A + TG(15:0/18:3(6Z,9Z,12Z)/20:2(11Z,14Z)); enzyme: Diacylglycerol O-acyltransferase 1 (DGAT1)

Linked pathways
Glycolysis via Dihydroxyacetone phosphate

Proteins
Glycerol-3-phosphate acyltransferase 1, mitochondrial (GPAM, Q9HCL2); Glycerol-3-phosphate dehydrogenase [NAD(+)], cytoplasmic (GPD1, P21695); 1-acyl-sn-glycerol-3-phosphate acyltransferase alpha (AGPAT1, Q99943); Diacylglycerol O-acyltransferase 1 (DGAT1, O75907); Phosphatidate phosphatase LPIN1 (LPIN1, Q14693)

Metabolites
Coenzyme A; DG(15:0/18:3(6Z,9Z,12Z)/0:0); Dihydroxyacetone phosphate; Eicosadienoyl-CoA; Glycerol 3-phosphate; Hydrogen Ion; LPA(15:0/0:0); NAD; NADH; PA(15:0/18:3(6Z,9Z,12Z)); Pentadecanoyl-CoA; Phosphate; TG(15:0/18:3(6Z,9Z,12Z)/20:2(11Z,14Z)); Water; gamma-Linolenoyl-CoA

References
PMID 18238778, PMID 21873652, PMID 16214399, PMID 8944226, PMID 24549054, PMID 7772607, PMID 14702039, PMID 17974005